Pathway: Glycerolipid metabolism - Streptomyces sp. HP-A2021
KEGG pathway sthp00561
Organism: Streptomyces sp. HP-A2021 (Prokaryotes > Bacteria > Actinomycetota > Streptomyces)
Projected from a reference pathway through KEGG orthologs, so not all of it need apply to this organism.
Only part of this genome's gene assignments is listed here.
Class: Metabolism > Lipid metabolism

## Reactions
- Glycerol => sn-Glycerol 3-phosphate. ATP + Glycerol <=> ADP + sn-Glycerol 3-phosphate (R00847, EC 2.7.1.30). Catalysed by glycerol kinase: glpK (MQE23_35255), glpK (MQE23_36655).
- Glycerone => Glycerone phosphate. Phosphoenolpyruvate + Glycerone <=> Pyruvate + Glycerone phosphate (R01012, EC 2.7.1.121). Catalysed by phosphoenolpyruvate---glycerone phosphotransferase subunit DhaK: dhaK (MQE23_03340); phosphoenolpyruvate---glycerone phosphotransferase subunit DhaM: MQE23_03350.
- D-Glyceraldehyde <=> D-Glycerate. D-Glyceraldehyde + NAD+ + H2O <=> D-Glycerate + NADH + H+ (R01752, EC 1.2.1.3). Catalysed by aldehyde dehydrogenase (NAD+): MQE23_31275, MQE23_34975.
